One subsystem of 889201.20 (emmamglass/ProbioticsAndWomensHealth), a genome-scale metabolic model of Streptococcus cristatus ATCC 51100: 6 reactions and 12 genes.
The model file names no subsystems; reactions are grouped by the subsystem or pathway that their identifiers have in BiGG, VMH, KEGG or MetaCyc, so a group may be only a fragment of its pathway.
Identifiers like soi:I872_07820 are KEGG genes, often of other species, which seem to stand in for this genome's matching genes.

reaction | equation | compartment | EC | gene rule | PMID
Benzoyl phosphate phosphohydrolase | Benzoyl phosphate + H2O → Phosphate + H+ + Benzoate | cytosol | 3.6.1.7 | soi:I872_07820 | -
4-Nitrophenylphosphatase | 4-Nitrophenyl phosphate + H2O ⇌ PNP + Phosphate | cytosol | 3.1.3.1, 3.1.3.2, 3.1.3.41 | hbo:Hbor_33150 or brs:S23_45840 or sgo:SGO_1327 | -
vanillin:NAD oxidoreductase | Vanillin + H2O + NAD ⇌ Vanillate + NADH + 2 H+ | cytosol | 1.2.1.67 | pstg:E8M01_18255 or phr:C6569_00880 | -
3-hydroxy-5-oxohexanoyl-CoA:acetate CoA-transferase | 3-Hydroxy-5-oxohexanoate + Acetyl-CoA ⇌ 3-Hydroxy-5-oxohexanoyl-CoA + Acetate | cytosol | 2.8.3.-, 2.8.3.8 | soi:I872_04615 or soi:I872_04610 | -
Acylamide aminohydrolase | Benzamide + H2O → NH3 + Benzoate | cytosol | 3.5.1.4 | vei:Veis_0353 or fbt:D770_25305 or lagg:B0E33_10030 | -
(S)-2-Hydroxy-2-Phenylacetate:Acceptor 2-Oxidoreductase | (S)-Mandelate + FMN ⇌ Benzoylformate + FMNH2 | cytosol | 1.1.99.31 | bhm:D558_0941 | -

Genes: soi:I872_07820, hbo:Hbor_33150, brs:S23_45840, sgo:SGO_1327, pstg:E8M01_18255, phr:C6569_00880, soi:I872_04615, soi:I872_04610, vei:Veis_0353, fbt:D770_25305, lagg:B0E33_10030, bhm:D558_0941

Subsystem: Aminobenzoate degradation